One subsystem of AGORA2 Myroides odoratimimus CCUG 3837, a genome-scale metabolic model of Myroides odoratimimus CCUG 3837, version 2.01: 16 reactions and 21 genes.
Reactions are grouped by the subsystem they have in other AGORA2 strains.

- L-aspartate + ATP => 4-Phospho-L-aspartate + ADP in the cytoplasm. aspartate kinase, irreversible, encoded by HMPREF9711_RS09410 or HMPREF9711_RS01535 or HMPREF9711_RS12130.
- L-Aspartate 4-semialdehyde + NADP+ + phosphate <=> 4-Phospho-L-aspartate + H+ + NADPH in the cytoplasm. aspartate-semialdehyde dehydrogenase (EC 1.2.1.11), encoded by HMPREF9711_RS09760.
- L-serine + 5,6,7,8-Tetrahydrofolate <=> Glycine + H2O + 5,10-Methylenetetrahydrofolate in the cytoplasm. Glycine Hydroxymethyltransferase, Reversible (EC 2.1.2.1), encoded by HMPREF9711_RS03500 or HMPREF9711_RS01480.
- Glycine + H+ + Lipoylprotein => S-Aminomethyldihydrolipoylprotein + CO2 in the cytoplasm. glycine-cleavage complex (EC 1.4.4.2), encoded by HMPREF9711_RS16455.
- S-Aminomethyldihydrolipoylprotein + 5,6,7,8-Tetrahydrofolate => Dihydrolipolprotein + 5,10-Methylenetetrahydrofolate + Ammonium in the cytoplasm. glycine cleavage complex (EC 2.1.2.10), encoded by HMPREF9711_RS11075 and HMPREF9711_RS13980.
- Dihydrolipolprotein + NAD+ => H+ + Lipoylprotein + NADH in the cytoplasm. glycine-cleavage complex (EC 1.8.1.4), encoded by HMPREF9711_RS12235 or (HMPREF9711_RS16455 and HMPREF9711_RS11075) or unknown genes and HMPREF9711_RS11075).
- Acetyl-CoA + Glycine <=> L-2-amino-3-oxobutanoic acid + CoA in the cytoplasm. glycine C-acetyltransferase (EC 2.3.1.29), encoded by HMPREF9711_RS14605 or HMPREF9711_RS00350.
- L-threonine <=> Acetaldehyde + Glycine in the cytoplasm. Threonine Aldolase (EC 4.1.2.5), encoded by HMPREF9711_RS02925.
- L-homoserine + NAD+ <=> L-Aspartate 4-semialdehyde + H+ + NADH in the cytoplasm. homoserine dehydrogenase (NADH) (EC 1.1.1.3), encoded by HMPREF9711_RS01535.
- L-homoserine + NADP+ <=> L-Aspartate 4-semialdehyde + H+ + NADPH in the cytoplasm. homoserine dehydrogenase (NADPH) (EC 1.1.1.3), encoded by HMPREF9711_RS01535.
- ATP + L-homoserine => ADP + H+ + O-phosphonato-L-homoserine(2-) in the cytoplasm. homoserine kinase (EC 2.7.1.39), encoded by HMPREF9711_RS01540.
- H2O + O-phosphonato-L-homoserine(2-) => phosphate + L-threonine in the cytoplasm. Threonine Synthase (EC 4.2.3.1), encoded by HMPREF9711_RS01545.
- L-threonine => 2-Oxobutanoate + Ammonium in the cytoplasm. L-Threonine Deaminase (EC 4.3.1.19), encoded by HMPREF9711_RS05720.
- 3-Phospho-D-glycerate + NAD+ <=> 3-phosphonatooxypyruvate(3-) + H+ + NADH in the cytoplasm. 3-Phospho-D-glycerateNAD+ 2-oxidoreductase (EC 1.1.1.95), encoded by HMPREF9711_RS07930 or HMPREF9711_RS03345 or HMPREF9711_RS13060.
- 3-phosphonatooxypyruvate(3-) + L-glutamate => 2-Oxoglutarate + O-Phospho-L-serine in the cytoplasm. Phosphoserine Transaminase (EC 2.6.1.52), encoded by HMPREF9711_RS13055.
- D-serine => Ammonium + Pyruvate in the cytoplasm. d_Serine deaminase (EC 4.3.1.18), encoded by HMPREF9711_RS12835.

Genes: HMPREF9711_RS09760, HMPREF9711_RS09410, HMPREF9711_RS01535, HMPREF9711_RS12130, HMPREF9711_RS16455, HMPREF9711_RS11075, HMPREF9711_RS13980, HMPREF9711_RS12235, HMPREF9711_RS03500, HMPREF9711_RS01480, HMPREF9711_RS14605, HMPREF9711_RS00350, HMPREF9711_RS01540, HMPREF9711_RS07930, HMPREF9711_RS03345, HMPREF9711_RS13060, HMPREF9711_RS13055, HMPREF9711_RS12835, HMPREF9711_RS02925, HMPREF9711_RS05720, HMPREF9711_RS01545

Subsystem: Glycine, serine, alanine, and threonine metabolism